Cardiolipin Biosynthesis CL(10:0/19:0/i-19:0/i-24:0) (SMP0178940)

Organism: Homo sapiens
Category: Metabolite Pathway / Metabolic

Summary
Cardiolipin (CL) is an important component of the inner mitochondrial membrane where it constitutes about 20% of the total lipid composition. It is essential for the optimal function of numerous enzymes that are involved in mitochondrial energy metabolism (Wikipedia). Cardiolipin biosynthesis occurs mainly in the mitochondria, but there also exists an alternative synthesis route for CDP-diacylglycerol that takes place in the endoplasmic reticulum. This second route may supplement this pathway. All membrane-localized enzymes are coloured dark green in the image. First, dihydroxyacetone phosphate (or glycerone phosphate) from glycolysis is used by the cytosolic enzyme glycerol-3-phosphate dehydrogenase [NAD(+)] to synthesize sn-glycerol 3-phosphate. Second, the mitochondrial outer membrane enzyme glycerol-3-phosphate acyltransferase esterifies an acyl-group to the sn-1 position of sn-glycerol 3-phosphate to form 1-acyl-sn-glycerol 3-phosphate (lysophosphatidic acid or LPA). Third, the enzyme 1-acyl-sn-glycerol-3-phosphate acyltransferase converts LPA into phosphatidic acid (PA or 1,2-diacyl-sn-glycerol 3-phosphate) by esterifying an acyl-group to the sn-2 position of the glycerol backbone. PA is then transferred to the inner mitochondrial membrane to continue cardiolipin synthesis. Fourth, magnesium-dependent phosphatidate cytidylyltransferase catalyzes the conversion of PA into CDP-diacylglycerol. Fifth, CDP-diacylglycerol--glycerol-3-phosphate 3-phosphatidyltransferase synthesizes phosphatidylglycerophosphate (PGP). Sixth, phosphatidylglycerophosphatase and protein-tyrosine phosphatase dephosphorylates PGP to form phosphatidylglycerol (PG). Last, cardiolipin synthase catalyzes the synthesis of cardiolipin by transferring a phosphatidyl group from a second CDP-diacylglycerol to PG. It requires a divalent metal cation cofactor.

Reactions among these elements
1. Dihydroxyacetone phosphate + NADH => Glycerol 3-phosphate + NAD; enzyme: Glycerol-3-phosphate dehydrogenase [NAD(+)], cytoplasmic (GPD1)
2. Decanoyl-CoA + Glycerol 3-phosphate => Coenzyme A + LysoPA(10:0/0:0); enzyme: Glycerol-3-phosphate acyltransferase (GPAM), glycerol-3-phosphate acyltransferase
3. LysoPA(10:0/0:0) + Nonadecanoyl-CoA => Coenzyme A + PA(10:0/19:0); enzyme: 1-Acyl-sn-glycerol-3-phosphate acyltransferase epsilon

Proteins
Glycerol-3-phosphate dehydrogenase [NAD(+)], cytoplasmic (GPD1, P21695); 1-Acyl-sn-glycerol-3-phosphate acyltransferase epsilon (AGPAT5, Q9NUQ2); Phosphatidate cytidylyltransferase 2 (CDS2, O95674); CDP-diacylglycerol--glycerol-3-phosphate 3-phosphatidyltransferase, mitochondrial (PGS1, Q32NB8); Phosphatidylglycerophosphatase and protein-tyrosine phosphatase 1 (PTPMT1, Q8WUK0); Cardiolipin synthase (CRLS1, Q9UJA2); Glycerol-3-phosphate acyltransferase

Genes in the diagram
GPAM

Metabolites
CDP-DG(i-19:0/i-24:0); Coenzyme A; Cytidine monophosphate; Cytidine triphosphate; Decanoyl-CoA; Dihydroxyacetone phosphate; Glycerol 3-phosphate; Hydrogen Ion; LysoPA(10:0/0:0); NAD; NADH; Nonadecanoyl-CoA; PA(10:0/19:0); PG(16:0/16:0); Phosphate; Pyrophosphate; Water

References
PMID 16678169, PMID 21173190, PMID 22409430, PMID 16460752, PMID 24549054, PMID 7772607, PMID 14702039, PMID 17974005